A KEGG organism pathway
Organism: Enterobacter cloacae subsp. dissolvens SDM (Prokaryotes > Bacteria > Enterobacteria > Enterobacter)
Projected from a reference pathway through KEGG orthologs, so not all of it need apply to this organism.
Only part of this genome's gene assignments is listed here.

## Reaction sequence 1 (genes listed for only part of it)
1) L-Aspartate => 4-Phospho-L-aspartate. ATP + L-Aspartate <=> ADP + 4-Phospho-L-aspartate (R00480, EC 2.7.2.4). Catalysed by aspartate kinase: A3UG_01390; bifunctional aspartokinase / homoserine dehydrogenase 1: thrA (A3UG_03335); bifunctional aspartokinase / homoserine dehydrogenase 2: metL (A3UG_22395).
2) 4-Phospho-L-aspartate => L-Aspartate 4-semialdehyde. L-Aspartate 4-semialdehyde + Orthophosphate + NADP+ <=> 4-Phospho-L-aspartate + NADPH + H+ (R02291, EC 1.2.1.11). Catalysed by aspartate-semialdehyde dehydrogenase: A3UG_10265, A3UG_21310.
3) L-Aspartate 4-semialdehyde => L-Homoserine. L-Homoserine + NAD+ <=> L-Aspartate 4-semialdehyde + NADH + H+ (R01773, EC 1.1.1.3). Catalysed by bifunctional aspartokinase / homoserine dehydrogenase 1: thrA; bifunctional aspartokinase / homoserine dehydrogenase 2: metL. Alternatively: L-Homoserine + NADP+ <=> L-Aspartate 4-semialdehyde + NADPH + H+ (R01775, EC 1.1.1.3). Catalysed by bifunctional aspartokinase / homoserine dehydrogenase 1: thrA; bifunctional aspartokinase / homoserine dehydrogenase 2: metL.
4) L-Homoserine => O-Succinyl-L-homoserine. Succinyl-CoA + L-Homoserine <=> CoA + O-Succinyl-L-homoserine (R01777, EC 2.3.1.46). Catalysed by homoserine O-succinyltransferase/O-acetyltransferase: A3UG_01330.
5) O-Succinyl-L-homoserine => L-Cystathionine. O-Succinyl-L-homoserine + L-Cysteine <=> L-Cystathionine + Succinate (R03260, EC 2.5.1.48). Catalysed by cystathionine gamma-synthase: A3UG_22400.
6) From the product of step 3: L-Homoserine => O-Phospho-L-homoserine. ATP + L-Homoserine <=> ADP + O-Phospho-L-homoserine (R01771, EC 2.7.1.39). Catalysed by homoserine kinase: A3UG_03340.
7) O-Phospho-L-homoserine => L-Cystathionine. Reaction R13363.
8) L-Cystathionine => L-Homocysteine. L-Cystathionine + H2O <=> L-Homocysteine + Ammonia + Pyruvate (R01286, EC 4.4.1.13). Catalysed by cysteine-S-conjugate beta-lyase: A3UG_19205; cysteine-S-conjugate beta-lyase: A3UG_09745.
9) L-Homocysteine => L-Methionine. 5-Methyltetrahydrofolate + L-Homocysteine <=> Tetrahydrofolate + L-Methionine (R00946, EC 2.1.1.13). Catalysed by 5-methyltetrahydrofolate--homocysteine methyltransferase: metH (A3UG_01355). Alternatively: 5-Methyltetrahydropteroyltri-L-glutamate + L-Homocysteine <=> Tetrahydropteroyltri-L-glutamate + L-Methionine (R04405, EC 2.1.1.14). Catalysed by 5-methyltetrahydropteroyltriglutamate--homocysteine methyltransferase: A3UG_10685, A3UG_22030.

## Reaction sequence 2 (genes listed for only part of it)
1) Phosphoenolpyruvate + D-Erythrose 4-phosphate => 2-Dehydro-3-deoxy-D-arabino-heptonate 7-phosphate. Phosphoenolpyruvate + D-Erythrose 4-phosphate + H2O <=> 2-Dehydro-3-deoxy-D-arabino-heptonate 7-phosphate + Orthophosphate (R01826, EC 2.5.1.54). Catalysed by 3-deoxy-7-phosphoheptulonate synthase: A3UG_06610, A3UG_09285, A3UG_17225.
2) 2-Dehydro-3-deoxy-D-arabino-heptonate 7-phosphate => 3-Dehydroquinate. 2-Dehydro-3-deoxy-D-arabino-heptonate 7-phosphate <=> 3-Dehydroquinate + Orthophosphate (R03083, EC 4.2.3.4). Catalysed by 3-dehydroquinate synthase: aroB (A3UG_21120).
3) 3-Dehydroquinate => 3-Dehydroshikimate. 3-Dehydroquinate <=> 3-Dehydroshikimate + H2O (R03084, EC 4.2.1.10). Catalysed by 3-dehydroquinate dehydratase II: A3UG_20575.
4) 3-Dehydroshikimate => Shikimate. Shikimate + NADP+ <=> 3-Dehydroshikimate + NADPH + H+ (R02413, EC 1.1.1.25). Catalysed by shikimate dehydrogenase: aroE (A3UG_20675).
5) Shikimate => Shikimate 3-phosphate. ATP + Shikimate <=> ADP + Shikimate 3-phosphate (R02412, EC 2.7.1.71). Catalysed by shikimate kinase: aroK (A3UG_21125).
6) Shikimate 3-phosphate => 5-O-(1-Carboxyvinyl)-3-phosphoshikimate. Reaction R03460.
7) 5-O-(1-Carboxyvinyl)-3-phosphoshikimate => Chorismate. Reaction R01714.

## Reaction sequence 3 (genes listed for only part of it)
1) 5-Phospho-alpha-D-ribose 1-diphosphate => 1-(5-Phospho-D-ribosyl)-ATP. 1-(5-Phospho-D-ribosyl)-ATP + Diphosphate <=> ATP + 5-Phospho-alpha-D-ribose 1-diphosphate (R01071, EC 2.4.2.17). Catalysed by ATP phosphoribosyltransferase: hisG (A3UG_15025).
2) 1-(5-Phospho-D-ribosyl)-ATP => Phosphoribosyl-AMP. Reaction R04035.
3) Phosphoribosyl-AMP => 5-(5-Phospho-D-ribosylaminoformimino)-1-(5-phosphoribosyl)-imidazole-4-carboxamide. Reaction R04037.
4) 5-(5-Phospho-D-ribosylaminoformimino)-1-(5-phosphoribosyl)-imidazole-4-carboxamide => N-(5'-Phospho-D-1'-ribulosylformimino)-5-amino-1-(5''-phospho-D-ribosyl)-4-imidazolecarboxamide. Reaction R04640.
5) N-(5'-Phospho-D-1'-ribulosylformimino)-5-amino-1-(5''-phospho-D-ribosyl)-4-imidazolecarboxamide => D-erythro-1-(Imidazol-4-yl)glycerol 3-phosphate. N-(5'-Phospho-D-1'-ribulosylformimino)-5-amino-1-(5''-phospho-D-ribosyl)-4-imidazolecarboxamide + L-Glutamine <=> D-erythro-1-(Imidazol-4-yl)glycerol 3-phosphate + 1-(5'-Phosphoribosyl)-5-amino-4-imidazolecarboxamide + L-Glutamate (R04558, EC 4.3.2.10). Catalysed by imidazole glycerol-phosphate synthase subunit HisH: hisH (A3UG_15045).
6) D-erythro-1-(Imidazol-4-yl)glycerol 3-phosphate => 3-(Imidazol-4-yl)-2-oxopropyl phosphate. D-erythro-1-(Imidazol-4-yl)glycerol 3-phosphate <=> 3-(Imidazol-4-yl)-2-oxopropyl phosphate + H2O (R03457, EC 4.2.1.19). Catalysed by imidazoleglycerol-phosphate dehydratase / histidinol-phosphatase: A3UG_15040.
7) 3-(Imidazol-4-yl)-2-oxopropyl phosphate => L-Histidinol phosphate. L-Histidinol phosphate + 2-Oxoglutarate <=> 3-(Imidazol-4-yl)-2-oxopropyl phosphate + L-Glutamate (R03243, EC 2.6.1.9). Catalysed by histidinol-phosphate aminotransferase: A3UG_15035.
8) L-Histidinol phosphate => L-Histidinol. L-Histidinol phosphate + H2O <=> L-Histidinol + Orthophosphate (R03013, EC 3.1.3.15). Catalysed by imidazoleglycerol-phosphate dehydratase / histidinol-phosphatase: A3UG_15040.
9) L-Histidinol => L-Histidinal. L-Histidinol + NAD+ <=> L-Histidinal + NADH + H+ (R03012, EC 1.1.1.23). Catalysed by histidinol dehydrogenase: hisD (A3UG_15030).
10) L-Histidinal => L-Histidine. L-Histidinal + H2O + NAD+ <=> L-Histidine + NADH + H+ (R01163, EC 1.1.1.23). Catalysed by histidinol dehydrogenase: hisD.

## Reaction sequence 4 (genes listed for only part of it)
1) Glycerone phosphate <=> D-Glyceraldehyde 3-phosphate. D-Glyceraldehyde 3-phosphate <=> Glycerone phosphate (R01015, EC 5.3.1.1). Catalysed by triosephosphate isomerase (TIM): tpiA (A3UG_22490).
2) D-Glyceraldehyde 3-phosphate <=> 3-Phospho-D-glyceroyl phosphate. Reaction R01061 or R01063.
3) 3-Phospho-D-glyceroyl phosphate <=> 3-Phospho-D-glycerate. ATP + 3-Phospho-D-glycerate <=> ADP + 3-Phospho-D-glyceroyl phosphate (R01512, EC 2.7.2.3). Catalysed by phosphoglycerate kinase: pgk (A3UG_18740).
4) 3-Phospho-D-glycerate <=> 2-Phospho-D-glycerate. 2-Phospho-D-glycerate <=> 3-Phospho-D-glycerate (R01518, EC 5.4.2.11, 5.4.2.12). Catalysed by 2,3-bisphosphoglycerate-dependent phosphoglycerate mutase: gpmA (A3UG_06615); 2,3-bisphosphoglycerate-independent phosphoglycerate mutase: A3UG_00810; 2,3-bisphosphoglycerate-dependent phosphoglycerate mutase: A3UG_03310.
5) 2-Phospho-D-glycerate <=> Phosphoenolpyruvate. 2-Phospho-D-glycerate <=> Phosphoenolpyruvate + H2O (R00658, EC 4.2.1.11). Catalysed by enolase 1/2/3: eno (A3UG_18095).
6) Phosphoenolpyruvate => Pyruvate. ATP + Pyruvate <=> ADP + Phosphoenolpyruvate (R00200, EC 2.7.1.40). Catalysed by pyruvate kinase: A3UG_09440, A3UG_13910, A3UG_16425.

## Reaction sequence 5 (genes listed for only part of it)
1) L-Glutamate => N-Acetyl-L-glutamate. Reaction R00259.
2) N-Acetyl-L-glutamate => N-Acetyl-L-glutamate 5-phosphate. ATP + N-Acetyl-L-glutamate <=> ADP + N-Acetyl-L-glutamate 5-phosphate (R02649, EC 2.7.2.8). Catalysed by acetylglutamate kinase: A3UG_22350.
3) N-Acetyl-L-glutamate 5-phosphate => N-Acetyl-L-glutamate 5-semialdehyde. N-Acetyl-L-glutamate 5-semialdehyde + Orthophosphate + NADP+ <=> N-Acetyl-L-glutamate 5-phosphate + NADPH + H+ (R03443, EC 1.2.1.38). Catalysed by N-acetyl-gamma-glutamyl-phosphate reductase: argC (A3UG_22355).
4) N-Acetyl-L-glutamate 5-semialdehyde => N-Acetylornithine. N-Acetylornithine + 2-Oxoglutarate <=> N-Acetyl-L-glutamate 5-semialdehyde + L-Glutamate (R02283, EC 2.6.1.11). Catalysed by acetylornithine/N-succinyldiaminopimelate aminotransferase: argD (A3UG_21045).
5) N-Acetylornithine => L-Ornithine. N-Acetylornithine + H2O <=> Acetate + L-Ornithine (R00669, EC 3.5.1.16). Catalysed by acetylornithine deacetylase: A3UG_22360.

## Reaction sequence 6 (genes listed for only part of it)
1) D-Fructose 6-phosphate + D-Glyceraldehyde 3-phosphate <=> D-Erythrose 4-phosphate + D-Xylulose 5-phosphate (R01067, EC 2.2.1.1). Catalysed by transketolase: A3UG_16095, A3UG_16100, A3UG_16555.
2) D-Erythrose 4-phosphate + D-Fructose 6-phosphate <=> Sedoheptulose 7-phosphate + D-Glyceraldehyde 3-phosphate. Reaction R08575.
3) Sedoheptulose 7-phosphate + D-Glyceraldehyde 3-phosphate <=> D-Ribose 5-phosphate + D-Xylulose 5-phosphate (R01641, EC 2.2.1.1). Catalysed by transketolase: A3UG_16095, A3UG_16100, A3UG_16555.
4) D-Xylulose 5-phosphate <=> D-Ribulose 5-phosphate. D-Ribulose 5-phosphate <=> D-Xylulose 5-phosphate (R01529, EC 5.1.3.1). Catalysed by ribulose-phosphate 3-epimerase: A3UG_21105.
5) D-Ribulose 5-phosphate <=> D-Ribose 5-phosphate. D-Ribose 5-phosphate <=> D-Ribulose 5-phosphate (R01056, EC 5.3.1.6). Catalysed by ribose 5-phosphate isomerase A: A3UG_18710.

## Reaction sequence 7
1) 3-Phospho-D-glycerate <=> 3-Phosphonooxypyruvate. 3-Phospho-D-glycerate + NAD+ <=> 3-Phosphonooxypyruvate + NADH + H+ (R01513, EC 1.1.1.95). Catalysed by D-3-phosphoglycerate dehydrogenase / 2-oxoglutarate reductase: A3UG_18705, A3UG_21680.
2) 3-Phosphonooxypyruvate <=> O-Phospho-L-serine. O-Phospho-L-serine + 2-Oxoglutarate <=> 3-Phosphonooxypyruvate + L-Glutamate (R04173, EC 2.6.1.52). Catalysed by phosphoserine aminotransferase: A3UG_07545.
3) O-Phospho-L-serine => L-Serine. O-Phospho-L-serine + H2O <=> L-Serine + Orthophosphate (R00582, EC 3.1.3.3). Catalysed by phosphoserine phosphatase: serB (A3UG_03265).

## Reaction sequence 8 (genes listed for only part of it)
1) Chorismate => Anthranilate. Chorismate + Ammonia <=> Anthranilate + Pyruvate + H2O (R00985, EC 4.1.3.27). Catalysed by anthranilate synthase component I: A3UG_12870. Alternatively: Chorismate + L-Glutamine <=> Anthranilate + Pyruvate + L-Glutamate (R00986, EC 4.1.3.27). Catalysed by anthranilate synthase component I: A3UG_12870.
2) Anthranilate => N-(5-Phospho-D-ribosyl)anthranilate. Reaction R01073.
3) N-(5-Phospho-D-ribosyl)anthranilate => 1-(2-Carboxyphenylamino)-1-deoxy-D-ribulose 5-phosphate. Reaction R03509.
4) 1-(2-Carboxyphenylamino)-1-deoxy-D-ribulose 5-phosphate => Indoleglycerol phosphate. Reaction R03508.
5) Indoleglycerol phosphate => L-Tryptophan. L-Serine + Indoleglycerol phosphate <=> L-Tryptophan + D-Glyceraldehyde 3-phosphate + H2O (R02722, EC 4.2.1.20). Catalysed by tryptophan synthase alpha chain: trpA (A3UG_12890).

## Reaction sequence 9
1) Chorismate <=> Prephenate (R01715, EC 5.4.99.5). Catalysed by chorismate mutase / prephenate dehydratase: pheA (A3UG_17210); chorismate mutase / prephenate dehydrogenase: A3UG_17220.
2) Prephenate => Phenylpyruvate. Prephenate <=> Phenylpyruvate + H2O + CO2 (R01373, EC 4.2.1.51). Catalysed by chorismate mutase / prephenate dehydratase: pheA.
3) Phenylpyruvate => L-Phenylalanine. L-Phenylalanine + 2-Oxoglutarate <=> Phenylpyruvate + L-Glutamate (R00694, EC 2.6.1.1, 2.6.1.57, 2.6.1.9). Catalysed by aspartate aminotransferase: A3UG_07645; histidinol-phosphate aminotransferase: A3UG_15035; aromatic-amino-acid transaminase: A3UG_01535.

## Reaction sequence 10
1) Chorismate => Prephenate. Reaction R01715 (pheA, A3UG_17220), as in step 1 of reaction sequence 9.
2) Prephenate => 3-(4-Hydroxyphenyl)pyruvate. Prephenate + NAD+ <=> 3-(4-Hydroxyphenyl)pyruvate + CO2 + NADH + H+ (R01728, EC 1.3.1.12). Catalysed by chorismate mutase / prephenate dehydrogenase: A3UG_17220.
3) 3-(4-Hydroxyphenyl)pyruvate => L-Tyrosine. L-Tyrosine + 2-Oxoglutarate <=> 3-(4-Hydroxyphenyl)pyruvate + L-Glutamate (R00734, EC 2.6.1.1, 2.6.1.57, 2.6.1.9). Catalysed by aspartate aminotransferase: A3UG_07645; histidinol-phosphate aminotransferase: A3UG_15035; aromatic-amino-acid transaminase: A3UG_01535.

## Reaction sequence 11
1) Oxaloacetate + Acetyl-CoA => Citrate. Citrate + CoA <=> Acetyl-CoA + H2O + Oxaloacetate (R00351, EC 2.3.3.1). Catalysed by citrate synthase: A3UG_06490.
2) Citrate => Isocitrate. Citrate <=> cis-Aconitate + H2O (R01325, EC 4.2.1.3). Catalysed by aconitate hydratase: A3UG_12810; aconitate hydratase 2 / 2-methylisocitrate dehydratase: A3UG_03820. Then: Isocitrate <=> cis-Aconitate + H2O (R01900, EC 4.2.1.3). Catalysed by aconitate hydratase: A3UG_12810; aconitate hydratase 2 / 2-methylisocitrate dehydratase: A3UG_03820. Alternatively: Citrate <=> Isocitrate (R01324, EC 4.2.1.3). Catalysed by aconitate hydratase: A3UG_12810; aconitate hydratase 2 / 2-methylisocitrate dehydratase: A3UG_03820.
3) Isocitrate => 2-Oxoglutarate. Isocitrate + NADP+ <=> Oxalosuccinate + NADPH + H+ (R01899, EC 1.1.1.42). Catalysed by isocitrate dehydrogenase: A3UG_08750. Then: Oxalosuccinate <=> 2-Oxoglutarate + CO2 (R00268, EC 1.1.1.42). Catalysed by isocitrate dehydrogenase: A3UG_08750. Alternatively: Isocitrate + NADP+ <=> 2-Oxoglutarate + CO2 + NADPH + H+ (R00267, EC 1.1.1.42). Catalysed by isocitrate dehydrogenase: A3UG_08750.

## Reaction sequence 12 (genes listed for only part of it)
1) L-Threonine => 2-Oxobutanoate. L-Threonine <=> 2-Oxobutanoate + Ammonia (R00996, EC 4.3.1.19). Catalysed by threonine dehydratase: A3UG_19945.
2) 2-Oxobutanoate => (S)-2-Aceto-2-hydroxybutanoate. Pyruvate + 2-Oxobutanoate <=> (S)-2-Aceto-2-hydroxybutanoate + CO2 (R08648, EC 2.2.1.6). Catalysed by acetolactate synthase I/II/III large subunit: A3UG_18765; acetolactate synthase II small subunit: ilvM (A3UG_22285).
3) (S)-2-Aceto-2-hydroxybutanoate => (R)-3-Hydroxy-3-methyl-2-oxopentanoate. Reaction R05069.
4) (R)-3-Hydroxy-3-methyl-2-oxopentanoate => (R)-2,3-Dihydroxy-3-methylpentanoate. Reaction R05068.
5) (R)-2,3-Dihydroxy-3-methylpentanoate => (S)-3-Methyl-2-oxopentanoic acid. Reaction R05070.
6) (S)-3-Methyl-2-oxopentanoic acid <=> L-Isoleucine. L-Isoleucine + 2-Oxoglutarate <=> (S)-3-Methyl-2-oxopentanoic acid + L-Glutamate (R02199, EC 2.6.1.42). Catalysed by branched-chain amino acid aminotransferase: A3UG_22280.

## Reaction sequence 13
1) L-Serine => O-Acetyl-L-serine. L-Serine + Acetyl-CoA <=> O-Acetyl-L-serine + CoA (R00586, EC 2.3.1.30). Catalysed by serine O-acetyltransferase: cysE (A3UG_00835).
2) O-Acetyl-L-serine + Hydrogen sulfide => L-Cysteine. O-Acetyl-L-serine + Hydrogen sulfide <=> L-Cysteine + Acetate (R00897, EC 2.5.1.47). Catalysed by cysteine synthase: A3UG_05150, A3UG_16465.

## Reaction sequence 14
1) L-Serine + L-Homocysteine => L-Cystathionine. L-Serine + L-Homocysteine <=> L-Cystathionine + H2O (R01290, EC 4.2.1.22). Catalysed by cystathionine beta-synthase: A3UG_09450.
2) L-Cystathionine => L-Cysteine. L-Cystathionine + H2O <=> L-Cysteine + Ammonia + 2-Oxobutanoate (R01001, EC 4.4.1.1). Catalysed by cystathionine gamma-lyase: A3UG_09445.

## Reaction sequence 15 (genes listed for only part of it)
1) L-Glutamate => N-Acetyl-L-glutamate. Reaction R00259.
2) N-Acetyl-L-glutamate => N-Acetyl-L-glutamate 5-phosphate. Reaction R02649 (A3UG_22350), as in step 2 of reaction sequence 5.
3) N-Acetyl-L-glutamate 5-phosphate => N-Acetyl-L-glutamate 5-semialdehyde. Reaction R03443 (argC), as in step 3 of reaction sequence 5.
4) N-Acetyl-L-glutamate 5-semialdehyde => N-Acetylornithine. Reaction R02283 (argD), as in step 4 of reaction sequence 5.
5) N-Acetylornithine + Carbamoyl phosphate => N-Acetyl-L-citrulline. Reaction R07245.
6) N-Acetyl-L-citrulline => L-Citrulline. N-Acetyl-L-citrulline + H2O <=> Acetate + L-Citrulline (R09107, EC 3.5.1.16). Catalysed by acetylornithine deacetylase: A3UG_22360.
7) L-Citrulline + L-Aspartate => N-(L-Arginino)succinate. ATP + L-Citrulline + L-Aspartate <=> AMP + Diphosphate + N-(L-Arginino)succinate (R01954, EC 6.3.4.5). Catalysed by argininosuccinate synthase: A3UG_20150.
8) N-(L-Arginino)succinate => L-Arginine + Fumarate. Reaction R01086.

## Reaction sequence 16 (genes listed for only part of it)
1) L-Methionine => S-Adenosyl-L-methionine. Orthophosphate + Diphosphate + S-Adenosyl-L-methionine <=> ATP + L-Methionine + H2O (R00177, EC 2.5.1.6). Catalysed by S-adenosylmethionine synthetase: A3UG_18865.
2) S-Adenosyl-L-methionine => S-Adenosyl-L-homocysteine. Reaction R10404.
3) S-Adenosyl-L-homocysteine => S-Ribosyl-L-homocysteine. S-Adenosyl-L-homocysteine + H2O <=> S-Ribosyl-L-homocysteine + Adenine (R00194, EC 3.2.2.9). Catalysed by adenosylhomocysteine nucleosidase: A3UG_04020.
4) S-Ribosyl-L-homocysteine => L-Homocysteine. S-Ribosyl-L-homocysteine <=> (S)-4,5-Dihydroxypentane-2,3-dione + L-Homocysteine (R01291, EC 4.4.1.21). Catalysed by S-ribosylhomocysteine lyase: A3UG_17665.
5) L-Homocysteine => L-Cystathionine. Reaction R10305.
6) L-Cystathionine => L-Cysteine. Reaction R01001 (A3UG_09445), as in step 2 of reaction sequence 14.

## Reaction sequence 17 (genes listed for only part of it)
1) D-Ribulose 5-phosphate + Formaldehyde <=> D-arabino-Hex-3-ulose 6-phosphate. Reaction R05338.
2) D-arabino-Hex-3-ulose 6-phosphate <=> D-Fructose 6-phosphate. Reaction R05339.
3) D-Fructose 6-phosphate <=> D-Fructose 1,6-bisphosphate. ATP + D-Fructose 6-phosphate <=> ADP + D-Fructose 1,6-bisphosphate (R00756, EC 2.7.1.11). Catalysed by 6-phosphofructokinase 1: A3UG_22510; 6-phosphofructokinase 2: A3UG_09140.
4) D-Fructose 1,6-bisphosphate <=> D-Glyceraldehyde 3-phosphate. D-Fructose 1,6-bisphosphate <=> Glycerone phosphate + D-Glyceraldehyde 3-phosphate (R01068, EC 4.1.2.13). Catalysed by fructose-bisphosphate aldolase, class II: A3UG_01665, A3UG_18735; fructose-bisphosphate aldolase, class I: A3UG_15330.

## Further reactions
Pyruvate => (S)-2-Acetolactate. (S)-2-Acetolactate + CO2 <=> 2 Pyruvate (R00226, EC 2.2.1.6). Catalysed by acetolactate synthase I/II/III large subunit: A3UG_18765; acetolactate synthase II small subunit: ilvM.
3-Methyl-2-oxobutanoic acid <=> L-Valine. L-Valine + 2-Oxoglutarate <=> 3-Methyl-2-oxobutanoic acid + L-Glutamate (R01214, EC 2.6.1.42). Catalysed by branched-chain amino acid aminotransferase: A3UG_22280.
2,3,4,5-Tetrahydrodipicolinate => N-Succinyl-2-L-amino-6-oxoheptanedioate. Succinyl-CoA + 2,3,4,5-Tetrahydrodipicolinate + H2O <=> CoA + N-Succinyl-2-L-amino-6-oxoheptanedioate (R04365, EC 2.3.1.117). Catalysed by 2,3,4,5-tetrahydropyridine-2,6-dicarboxylate N-succinyltransferase: dapD (A3UG_04045).
N-Succinyl-2-L-amino-6-oxoheptanedioate => N-Succinyl-LL-2,6-diaminoheptanedioate. N-Succinyl-LL-2,6-diaminoheptanedioate + 2-Oxoglutarate <=> N-Succinyl-2-L-amino-6-oxoheptanedioate + L-Glutamate (R04475, EC 2.6.1.17). Catalysed by acetylornithine/N-succinyldiaminopimelate aminotransferase: argD.
O-Phospho-L-homoserine => L-Threonine. O-Phospho-L-homoserine + H2O <=> L-Threonine + Orthophosphate (R01466, EC 4.2.3.1). Catalysed by threonine synthase: A3UG_03345.
L-Glutamyl 5-phosphate => L-Glutamate 5-semialdehyde. L-Glutamate 5-semialdehyde + Orthophosphate + NADP+ <=> L-Glutamyl 5-phosphate + NADPH + H+ (R03313, EC 1.2.1.41). Catalysed by glutamate-5-semialdehyde dehydrogenase: proA (A3UG_04550).
(R)-2-Methylmalate => 2-Methylmaleate. (R)-2-Methylmalate <=> 2-Methylmaleate + H2O (R03896, EC 4.2.1.35). Catalysed by 3-isopropylmalate/(R)-2-methylmalate dehydratase small subunit: leuD (A3UG_03585).
2-Methylmaleate => D-erythro-3-Methylmalate. 2-Methylmaleate + H2O <=> D-erythro-3-Methylmalate (R03898, EC 4.2.1.35). Catalysed by 3-isopropylmalate/(R)-2-methylmalate dehydratase small subunit: leuD.
Prephenate => L-Arogenate. Oxaloacetate + L-Arogenate <=> L-Aspartate + Prephenate (R01731, EC 2.6.1.57). Catalysed by aromatic-amino-acid transaminase: A3UG_01535.
L-Arogenate => L-Phenylalanine. L-Arogenate <=> L-Phenylalanine + H2O + CO2 (R00691, EC 4.2.1.51). Catalysed by chorismate mutase / prephenate dehydratase: pheA.
L-Aspartate 4-semialdehyde => L-2,4-Diaminobutanoate. L-Glutamate + L-Aspartate 4-semialdehyde <=> 2-Oxoglutarate + L-2,4-Diaminobutanoate (R06977, EC 2.6.1.76). Catalysed by diaminobutyrate-2-oxoglutarate transaminase: A3UG_15380.
3-Methyl-2-oxobutanoic acid => alpha-Isopropylmalate. alpha-Isopropylmalate + CoA <=> Acetyl-CoA + 3-Methyl-2-oxobutanoic acid + H2O (R01213, EC 2.3.3.13). Catalysed by 2-isopropylmalate synthase: A3UG_03600, A3UG_17655.
alpha-Isopropylmalate => (2R,3S)-3-Isopropylmalate. (2R,3S)-3-Isopropylmalate <=> alpha-Isopropylmalate (R10170, EC 4.2.1.33). Catalysed by 3-isopropylmalate/(R)-2-methylmalate dehydratase small subunit: leuD.
L-Aspartate <=> Oxaloacetate. L-Aspartate + 2-Oxoglutarate <=> Oxaloacetate + L-Glutamate (R00355, EC 2.6.1.1). Catalysed by aspartate aminotransferase: A3UG_07645.
L-Aspartate => L-Asparagine. ATP + L-Aspartate + Ammonia <=> AMP + Diphosphate + L-Asparagine (R00483, EC 6.3.1.1). Catalysed by aspartate--ammonia ligase: A3UG_22825.
L-Aspartate => L-Asparagine. ATP + L-Aspartate + L-Glutamine + H2O <=> AMP + Diphosphate + L-Asparagine + L-Glutamate (R00578, EC 6.3.5.4). Catalysed by asparagine synthase (glutamine-hydrolysing): asnB (A3UG_06335).
L-Glutamate => L-Glutamine. ATP + L-Glutamate + Ammonia <=> ADP + Orthophosphate + L-Glutamine (R00253, EC 6.3.1.2). Catalysed by glutamine synthetase: glnA (A3UG_22705).
L-Glutamine => L-Glutamate. 2 L-Glutamate + NADP+ <=> L-Glutamine + 2-Oxoglutarate + NADPH + H+ (R00114, EC 1.4.1.13). Catalysed by glutamate synthase (NADPH) large chain: gltB (A3UG_20395); glutamate synthase (NADPH) small chain: gltD (A3UG_20400).
Glycine <=> L-Serine. 5,10-Methylenetetrahydrofolate + Glycine + H2O <=> Tetrahydrofolate + L-Serine (R00945, EC 2.1.2.1). Catalysed by glycine hydroxymethyltransferase: glyA (A3UG_17000).
L-Serine => Pyruvate. L-Serine <=> Pyruvate + Ammonia (R00220, EC 4.3.1.17, 4.3.1.19). Catalysed by L-serine dehydratase: A3UG_13700, A3UG_18180; threonine dehydratase: A3UG_19945.
2-Oxoglutarate <=> L-Glutamate. L-Alanine + 2-Oxoglutarate <=> Pyruvate + L-Glutamate (R00258, EC 2.6.1.2). Catalysed by alanine-synthesizing transaminase: A3UG_16055.
O-Phospho-L-serine => L-Cysteine. O-Phospho-L-serine + Hydrogen sulfide <=> L-Cysteine + Orthophosphate (R07274, EC 2.5.1.47). Catalysed by cysteine synthase: A3UG_05150, A3UG_16465.
O-Acetyl-L-serine => S-Sulfo-L-cysteine. O-Acetyl-L-serine + Thiosulfate <=> S-Sulfo-L-cysteine + Acetate (R03132, EC 2.5.1.144). Catalysed by S-sulfo-L-cysteine synthase (O-acetyl-L-serine-dependent): cysM (A3UG_16490).
L-Histidinol => L-Histidine. L-Histidinol + 2 NAD+ + H2O <=> L-Histidine + 2 NADH + 2 H+ (R01158, EC 1.1.1.23). Catalysed by histidinol dehydrogenase: hisD.
L-Leucine <=> 4-Methyl-2-oxopentanoate. L-Leucine + 2-Oxoglutarate <=> 4-Methyl-2-oxopentanoate + L-Glutamate (R01090, EC 2.6.1.42). Catalysed by branched-chain amino acid aminotransferase: A3UG_22280.

This pathway is Biosynthesis of amino acids - Enterobacter cloacae subsp. dissolvens SDM.
KEGG pathway enl01230
Class: Pathway map

This map presents a modular architecture of the biosynthesis pathways of twenty amino acids, which may be viewed as consisting of the core part and its extensions. The core part is the KEGG module for conversion of three-carbon compounds from glyceraldehyde-3P to pyruvate, together with the pathways around serine and glycine. This KEGG module is the most conserved one in the KEGG MODULE database and is found in almost all the completely sequenced genomes. The extensions are the pathways containing the reaction modules RM001, RM033, RM032, and RM002 for biosynthesis of branched-chain amino acids (left) and basic amino acids (bottom), and the pathways for biosynthesis of histidine and aromatic amino acids (top right). It is interesting to note that the so-called essential amino acids that cannot be synthesized in human and other organisms generally appear in these extensions. Furthermore, the bottom extension of basic amino acids appears to be most divergent containing multiple pathways for lysine biosynthesis and multiple gene sets for arginine biosynthesis.

## Modules complete in this genome
Valine/isoleucine biosynthesis, pyruvate => valine / 2-oxobutanoate => isoleucine (M00019)
Serine biosynthesis, glycerate-3P => serine (M00020)
Cysteine biosynthesis, serine => cysteine (M00021)
Shikimate pathway, phosphoenolpyruvate + erythrose-4P => chorismate (M00022)
Tryptophan biosynthesis, chorismate => tryptophan (M00023)
Phenylalanine biosynthesis, chorismate => phenylpyruvate => phenylalanine (M00024)
Tyrosine biosynthesis, chorismate => HPP => tyrosine (M00025)
Histidine biosynthesis, PRPP => histidine (M00026)
Ornithine biosynthesis, glutamate => ornithine (M00028)
Cysteine biosynthesis, homocysteine + serine => cysteine (M00338)
Citrate cycle, first carbon oxidation, oxaloacetate => 2-oxoglutarate (M00010)
Glycolysis, core module involving three-carbon compounds (M00002)
Pentose phosphate pathway, non-oxidative phase, fructose-6P => ribose-5P (M00007)
Proline biosynthesis, glutamate => proline (M00015)
Lysine biosynthesis, succinyl-DAP pathway, aspartate => lysine (M00016)
Methionine biosynthesis, aspartate => homoserine => methionine (M00017)
Threonine biosynthesis, aspartate => homoserine => threonine (M00018)
Isoleucine biosynthesis, threonine => 2-oxobutanoate => isoleucine (M00570)
Leucine biosynthesis, 2-oxoisovalerate => 2-oxoisocaproate (M00432)
